Phenylalanine metabolism in Campylobacter coli 132 6
Subsystem of AGORA2 Campylobacter coli 132 6, a genome-scale metabolic model of Campylobacter coli 132 6, version 2.01. It holds 11 reactions and 11 genes.

- D-Erythrose 4-phosphate + H2O + Phosphoenolpyruvate -> 2-Dehydro-3-deoxy-D-arabino-heptonate 7-phosphate + phosphate in the cytosol. 3-deoxy-D-arabino-heptulosonate 7-phosphate synthetase (EC 4.1.2.15), encoded by unknown gene and CCO5_RS07880 and unknown gene. MetaNetX MNXR1486.
- 2-Dehydro-3-deoxy-D-arabino-heptonate 7-phosphate -> 3-Dehydroquinate + phosphate in the cytosol. 3-dehydroquinate synthase (EC 4.2.3.4), no gene assigned. MetaNetX MNXR1594.
- 3-Dehydroquinate -> 3-Dehydroshikimate + H2O in the cytosol. 3-dehydroquinate dehydratase, irreversible (EC 4.2.1.10), encoded by CCO5_RS00885 or WP_002782122.1. MetaNetX MNXR55233.
- 3-Dehydroshikimate + H+ + NADPH <-> NADP+ + Shikimate in the cytosol. shikimate dehydrogenase (EC 1.1.1.25), encoded by CCO5_RS06650 or WP_002799631.1. MetaNetX MNXR55917.
- ATP + Shikimate -> ADP + H+ + Shikimate 5-phosphate in the cytosol. shikimate kinase (EC 2.7.1.71), encoded by 887282.3.254_1.peg. MetaNetX MNXR4842.
- Phosphoenolpyruvate + Shikimate 5-phosphate <-> 5-O-(1-Carboxyvinyl)-3-phosphoshikimate + phosphate in the cytosol. 3-phosphoshikimate 1-carboxyvinyltransferase (EC 2.5.1.19), no gene assigned. MetaNetX MNXR4464.
- 5-O-(1-Carboxyvinyl)-3-phosphoshikimate -> chorismate + phosphate in the cytosol. chorismate synthase (EC 4.2.3.5), encoded by 887282.3.795_9.peg. MetaNetX MNXR1160.
- chorismate -> Prephenate in the cytosol. chorismate mutase (EC 5.4.99.5), encoded by 887282.3.182_10_13.peg. MetaNetX MNXR1159.
- L-Arogenate + Oxaloacetate <-> L-aspartate + Prephenate in the cytosol. L-arogenate:2-oxoglutarate aminotransferase (EC 2.6.1.57), encoded by 887282.3.1030_21.peg or 887282.3.183_17_20.peg or 887282.3.183_17_20.peg or 887282.3.806_21.peg. MetaNetX MNXR8691.
- H+ + Prephenate -> CO2 + H2O + keto-phenylpyruvate in the cytosol. prephenate dehydratase (EC 4.2.1.51), encoded by 887282.3.182_10_13.peg. MetaNetX MNXR4404.
- 2-Oxoglutarate + L-phenylalanine <-> L-glutamate + keto-phenylpyruvate in the cytosol. Phenylalanine Transaminase (EC 2.6.1.1, 2.6.1.42, 2.6.1.5, 2.6.1.57, 2.6.1.58, 2.6.1.9), encoded by 887282.3.1030_21.peg or 887282.3.183_17_20.peg or 887282.3.183_17_20.peg or 887282.3.806_21.peg. Rhea 25155; KEGG R00694; MetaNetX MNXR102631.

Genes: 887282.3.182_10_13.peg, 887282.3.795_9.peg, CCO5_RS07880, CCO5_RS00885, WP_002782122.1, 887282.3.1030_21.peg, 887282.3.183_17_20.peg, 887282.3.806_21.peg, CCO5_RS06650, WP_002799631.1, 887282.3.254_1.peg